Butanoate metabolism in Lactobacillus acidophilus NCFM
Subsystem of EMBL GEMs Lactobacillus acidophilus NCFM, a genome-scale metabolic model of Lactobacillus acidophilus NCFM. It holds 3 reactions and 1 gene.
The model file names no subsystems; reactions are grouped by the subsystem or pathway that their identifiers have in BiGG, VMH, KEGG or MetaCyc, so a group may be only a fragment of its pathway.

reaction | equation | compartment | EC | gene rule | PMID
BUTKr: Butyrate kinase | ATP + Butyrate (n-C4:0) → ADP + Butanoyl phosphate | cytosol | 2.7.2.7 | - | -
PBUTT: Phosphate butyryltransferase | Butanoyl-CoA + Phosphate ⇌ CoA + Butanoyl phosphate | cytosol | 2.3.1.19 | YP_193610.1 | -
HCO3E: HCO3 equilibration reaction | CO2 + H2O ⇌ H+ + Bicarbonate | cytosol | 4.2.1.1 | none (spontaneous) | -